Pathway: Metabolic pathways - Stakelama tenebrarum (part 2 of 8)
KEGG pathway spzr01100
Organism: Stakelama tenebrarum (Prokaryotes > Bacteria > Alphaproteobacteria > Stakelama)
Genes are placed on KEGG's reference pathway by orthology. The organism may not use every step.

[De novo purine biosynthesis, PRPP + glutamine => IMP (module M00048, complete in this genome)]
8) 1-(5-Phospho-D-ribosyl)-5-amino-4-imidazolecarboxylate <=> 1-(5'-Phosphoribosyl)-5-amino-4-(N-succinocarboxamide)-imidazole. ATP + 1-(5-Phospho-D-ribosyl)-5-amino-4-imidazolecarboxylate + L-Aspartate <=> ADP + Orthophosphate + 1-(5'-Phosphoribosyl)-5-amino-4-(N-succinocarboxamide)-imidazole (R04591, EC 6.3.2.6). Catalysed by phosphoribosylaminoimidazole-succinocarboxamide synthase: G5C33_08940.
9) 1-(5'-Phosphoribosyl)-5-amino-4-(N-succinocarboxamide)-imidazole <=> 1-(5'-Phosphoribosyl)-5-amino-4-imidazolecarboxamide. 1-(5'-Phosphoribosyl)-5-amino-4-(N-succinocarboxamide)-imidazole <=> Fumarate + 1-(5'-Phosphoribosyl)-5-amino-4-imidazolecarboxamide (R04559, EC 4.3.2.2). Catalysed by adenylosuccinate lyase: G5C33_05090.
10) 1-(5'-Phosphoribosyl)-5-amino-4-imidazolecarboxamide <=> 1-(5'-Phosphoribosyl)-5-formamido-4-imidazolecarboxamide. 10-Formyltetrahydrofolate + 1-(5'-Phosphoribosyl)-5-amino-4-imidazolecarboxamide <=> Tetrahydrofolate + 1-(5'-Phosphoribosyl)-5-formamido-4-imidazolecarboxamide (R04560, EC 2.1.2.3). Catalysed by phosphoribosylaminoimidazolecarboxamide formyltransferase / IMP cyclohydrolase: purH (G5C33_01910).
11) 1-(5'-Phosphoribosyl)-5-formamido-4-imidazolecarboxamide <=> IMP. IMP + H2O <=> 1-(5'-Phosphoribosyl)-5-formamido-4-imidazolecarboxamide (R01127, EC 3.5.4.10). Catalysed by phosphoribosylaminoimidazolecarboxamide formyltransferase / IMP cyclohydrolase: purH.

[Histidine biosynthesis, PRPP => histidine (module M00026, complete in this genome)]
1) 5-Phospho-alpha-D-ribose 1-diphosphate <=> 1-(5-Phospho-D-ribosyl)-ATP. 1-(5-Phospho-D-ribosyl)-ATP + Diphosphate <=> ATP + 5-Phospho-alpha-D-ribose 1-diphosphate (R01071, EC 2.4.2.17). Catalysed by ATP phosphoribosyltransferase: G5C33_04845; ATP phosphoribosyltransferase regulatory subunit: G5C33_00620.
2) 1-(5-Phospho-D-ribosyl)-ATP <=> Phosphoribosyl-AMP. 1-(5-Phospho-D-ribosyl)-ATP + H2O <=> Phosphoribosyl-AMP + Diphosphate (R04035, EC 3.6.1.31). Catalysed by phosphoribosyl-ATP pyrophosphohydrolase: G5C33_16165.
3) Phosphoribosyl-AMP <=> 5-(5-Phospho-D-ribosylaminoformimino)-1-(5-phosphoribosyl)-imidazole-4-carboxamide. Phosphoribosyl-AMP + H2O <=> 5-(5-Phospho-D-ribosylaminoformimino)-1-(5-phosphoribosyl)-imidazole-4-carboxamide (R04037, EC 3.5.4.19). Catalysed by phosphoribosyl-AMP cyclohydrolase: hisI (G5C33_13025).
4) 5-(5-Phospho-D-ribosylaminoformimino)-1-(5-phosphoribosyl)-imidazole-4-carboxamide <=> N-(5'-Phospho-D-1'-ribulosylformimino)-5-amino-1-(5''-phospho-D-ribosyl)-4-imidazolecarboxamide (R04640, EC 5.3.1.16). Catalysed by phosphoribosylformimino-5-aminoimidazole carboxamide ribotide isomerase: hisA (G5C33_16150).
5) N-(5'-Phospho-D-1'-ribulosylformimino)-5-amino-1-(5''-phospho-D-ribosyl)-4-imidazolecarboxamide <=> D-erythro-1-(Imidazol-4-yl)glycerol 3-phosphate. N-(5'-Phospho-D-1'-ribulosylformimino)-5-amino-1-(5''-phospho-D-ribosyl)-4-imidazolecarboxamide + L-Glutamine <=> D-erythro-1-(Imidazol-4-yl)glycerol 3-phosphate + 1-(5'-Phosphoribosyl)-5-amino-4-imidazolecarboxamide + L-Glutamate (R04558, EC 4.3.2.10). Catalysed by imidazole glycerol-phosphate synthase subunit HisF: hisF (G5C33_16155); imidazole glycerol-phosphate synthase subunit HisH: hisH (G5C33_16145).
6) D-erythro-1-(Imidazol-4-yl)glycerol 3-phosphate <=> 3-(Imidazol-4-yl)-2-oxopropyl phosphate. D-erythro-1-(Imidazol-4-yl)glycerol 3-phosphate <=> 3-(Imidazol-4-yl)-2-oxopropyl phosphate + H2O (R03457, EC 4.2.1.19). Catalysed by imidazoleglycerol-phosphate dehydratase: hisB (G5C33_16135).
7) 3-(Imidazol-4-yl)-2-oxopropyl phosphate <=> L-Histidinol phosphate. L-Histidinol phosphate + 2-Oxoglutarate <=> 3-(Imidazol-4-yl)-2-oxopropyl phosphate + L-Glutamate (R03243, EC 2.6.1.9). Catalysed by histidinol-phosphate aminotransferase: G5C33_00825, G5C33_13220.
8) L-Histidinol phosphate <=> L-Histidinol. L-Histidinol phosphate + H2O <=> L-Histidinol + Orthophosphate (R03013, EC 3.1.3.15). Catalysed by histidinol-phosphatase: hisN (G5C33_02600).
9) L-Histidinol <=> L-Histidinal. L-Histidinol + NAD+ <=> L-Histidinal + NADH + H+ (R03012, EC 1.1.1.23). Catalysed by histidinol dehydrogenase: hisD (G5C33_04840).
10) L-Histidinal <=> L-Histidine. L-Histidinal + H2O + NAD+ <=> L-Histidine + NADH + H+ (R01163, EC 1.1.1.23). Catalysed by histidinol dehydrogenase: hisD.

[Glycolysis (Embden-Meyerhof pathway), glucose => pyruvate (module M00001, complete in this genome)]
1) alpha-D-Glucose <=> alpha-D-Glucose 6-phosphate. ATP + alpha-D-Glucose <=> ADP + alpha-D-Glucose 6-phosphate (R01786, EC 2.7.1.2). Catalysed by glucokinase: glk (G5C33_11645).
2) alpha-D-Glucose 6-phosphate <=> D-Fructose 6-phosphate (R13199, EC 5.3.1.9). Catalysed by glucose-6-phosphate isomerase: pgi (G5C33_18705).
3) D-Fructose 6-phosphate <=> D-Fructose 1,6-bisphosphate. ATP + D-Fructose 6-phosphate <=> ADP + D-Fructose 1,6-bisphosphate (R00756, EC 2.7.1.11). Catalysed by 6-phosphofructokinase 2: G5C33_07525.
4) D-Fructose 1,6-bisphosphate <=> Glycerone phosphate + D-Glyceraldehyde 3-phosphate (R01068, EC 4.1.2.13). Catalysed by fructose-bisphosphate aldolase, class I: G5C33_12530.
5) Glycerone phosphate <=> D-Glyceraldehyde 3-phosphate. D-Glyceraldehyde 3-phosphate <=> Glycerone phosphate (R01015, EC 5.3.1.1). Catalysed by triosephosphate isomerase (TIM): G5C33_11945.
6) D-Glyceraldehyde 3-phosphate <=> 3-Phospho-D-glyceroyl phosphate. D-Glyceraldehyde 3-phosphate + Orthophosphate + NAD+ <=> 3-Phospho-D-glyceroyl phosphate + NADH + H+ (R01061, EC 1.2.1.12). Catalysed by glyceraldehyde 3-phosphate dehydrogenase (phosphorylating): gap (G5C33_12565).
7) 3-Phospho-D-glyceroyl phosphate <=> 3-Phospho-D-glycerate. ATP + 3-Phospho-D-glycerate <=> ADP + 3-Phospho-D-glyceroyl phosphate (R01512, EC 2.7.2.3). Catalysed by phosphoglycerate kinase: G5C33_12555.
8) 3-Phospho-D-glycerate <=> 2-Phospho-D-glycerate. 2-Phospho-D-glycerate <=> 3-Phospho-D-glycerate (R01518, EC 5.4.2.11). Catalysed by 2,3-bisphosphoglycerate-dependent phosphoglycerate mutase: gpmA (G5C33_17525).
9) 2-Phospho-D-glycerate <=> Phosphoenolpyruvate. 2-Phospho-D-glycerate <=> Phosphoenolpyruvate + H2O (R00658, EC 4.2.1.11). Catalysed by enolase 1/2/3: eno (G5C33_12210).
10) Phosphoenolpyruvate <=> Pyruvate. ATP + Pyruvate <=> ADP + Phosphoenolpyruvate (R00200, EC 2.7.1.40). Catalysed by pyruvate kinase: pyk (G5C33_17485).

[Lysine biosynthesis, succinyl-DAP pathway, aspartate => lysine (module M00016, complete in this genome)]
1) L-Aspartate <=> 4-Phospho-L-aspartate. ATP + L-Aspartate <=> ADP + 4-Phospho-L-aspartate (R00480, EC 2.7.2.4). Catalysed by aspartate kinase: G5C33_02075.
2) 4-Phospho-L-aspartate <=> L-Aspartate 4-semialdehyde. L-Aspartate 4-semialdehyde + Orthophosphate + NADP+ <=> 4-Phospho-L-aspartate + NADPH + H+ (R02291, EC 1.2.1.11). Catalysed by aspartate-semialdehyde dehydrogenase: G5C33_09810.
3) L-Aspartate 4-semialdehyde <=> (2S,4S)-4-Hydroxy-2,3,4,5-tetrahydrodipicolinate. L-Aspartate 4-semialdehyde + Pyruvate <=> (2S,4S)-4-Hydroxy-2,3,4,5-tetrahydrodipicolinate + H2O (R10147, EC 4.3.3.7). Catalysed by 4-hydroxy-tetrahydrodipicolinate synthase: G5C33_09680.
4) (2S,4S)-4-Hydroxy-2,3,4,5-tetrahydrodipicolinate <=> 2,3,4,5-Tetrahydrodipicolinate. 2,3,4,5-Tetrahydrodipicolinate + NAD+ + H2O <=> (2S,4S)-4-Hydroxy-2,3,4,5-tetrahydrodipicolinate + NADH + H+ (R04198, EC 1.17.1.8). Catalysed by 4-hydroxy-tetrahydrodipicolinate reductase: G5C33_18125. Alternatively: 2,3,4,5-Tetrahydrodipicolinate + NADP+ + H2O <=> (2S,4S)-4-Hydroxy-2,3,4,5-tetrahydrodipicolinate + NADPH + H+ (R04199, EC 1.17.1.8). Catalysed by 4-hydroxy-tetrahydrodipicolinate reductase: G5C33_18125.
5) 2,3,4,5-Tetrahydrodipicolinate <=> N-Succinyl-2-L-amino-6-oxoheptanedioate. Succinyl-CoA + 2,3,4,5-Tetrahydrodipicolinate + H2O <=> CoA + N-Succinyl-2-L-amino-6-oxoheptanedioate (R04365, EC 2.3.1.117). Catalysed by 2,3,4,5-tetrahydropyridine-2,6-dicarboxylate N-succinyltransferase: dapD (G5C33_17810).
6) N-Succinyl-2-L-amino-6-oxoheptanedioate <=> N-Succinyl-LL-2,6-diaminoheptanedioate. N-Succinyl-LL-2,6-diaminoheptanedioate + 2-Oxoglutarate <=> N-Succinyl-2-L-amino-6-oxoheptanedioate + L-Glutamate (R04475, EC 2.6.1.17). Catalysed by acetylornithine/N-succinyldiaminopimelate aminotransferase: G5C33_04465, G5C33_10450; N-succinyldiaminopimelate aminotransferase: G5C33_08900.
7) N-Succinyl-LL-2,6-diaminoheptanedioate <=> LL-2,6-Diaminoheptanedioate. N-Succinyl-LL-2,6-diaminoheptanedioate + H2O <=> Succinate + LL-2,6-Diaminoheptanedioate (R02734, EC 3.5.1.18). Catalysed by succinyl-diaminopimelate desuccinylase: dapE (G5C33_07085).
8) LL-2,6-Diaminoheptanedioate <=> meso-2,6-Diaminoheptanedioate (R02735, EC 5.1.1.7). Catalysed by diaminopimelate epimerase: dapF (G5C33_18490).
9) meso-2,6-Diaminoheptanedioate <=> L-Lysine. meso-2,6-Diaminoheptanedioate <=> L-Lysine + CO2 (R00451, EC 4.1.1.20). Catalysed by diaminopimelate decarboxylase: lysA (G5C33_02330), G5C33_13480.

[Cobalamin biosynthesis, cobyrinate a,c-diamide => cobalamin (module M00122, complete in this genome)]
1) Cob(II)yrinate a,c diamide <=> Adenosyl cobyrinate a,c diamide. 2 ATP + 2 Cob(II)yrinate a,c diamide + [Reduced NADPH---hemoprotein reductase] <=> 2 Triphosphate + 2 Adenosyl cobyrinate a,c diamide + [Oxidized NADPH---hemoprotein reductase] (R12184, EC 2.5.1.17). Catalysed by cob(I)alamin adenosyltransferase: G5C33_18955; cob(I)alamin adenosyltransferase: cobO (G5C33_04215).
2) Adenosyl cobyrinate a,c diamide <=> Adenosyl cobyrinate hexaamide. Adenosyl cobyrinate a,c diamide + 4 L-Glutamine + 4 ATP + 4 H2O <=> Adenosyl cobyrinate hexaamide + 4 L-Glutamate + 4 Orthophosphate + 4 ADP (R05225, EC 6.3.5.10). Catalysed by adenosylcobyric acid synthase: G5C33_04170.
3) Adenosyl cobyrinate hexaamide <=> Adenosyl cobinamide. ATP + Adenosyl cobyrinate hexaamide + (R)-1-Aminopropan-2-ol <=> ADP + Orthophosphate + Adenosyl cobinamide (R07302, EC 6.3.1.10). Catalysed by cobalamin biosynthesis protein CobC: G5C33_04180; adenosylcobinamide-phosphate synthase: cobD (G5C33_04175).
4) Adenosyl cobinamide <=> Adenosyl cobinamide phosphate. Adenosyl cobinamide + ATP <=> Adenosyl cobinamide phosphate + ADP (R05221, EC 2.7.1.156). Catalysed by adenosylcobinamide kinase / adenosylcobinamide-phosphate guanylyltransferase: cobU (G5C33_04165). Alternatively: Adenosyl cobinamide + GTP <=> Adenosyl cobinamide phosphate + GDP (R06558, EC 2.7.1.156). Catalysed by adenosylcobinamide kinase / adenosylcobinamide-phosphate guanylyltransferase: cobU.
  Alternative to steps 3-4: Adenosyl cobyrinate hexaamide <=> Adenosyl cobinamide phosphate. Adenosyl cobyrinate hexaamide + D-1-Aminopropan-2-ol O-phosphate + ATP <=> Adenosyl cobinamide phosphate + ADP + Orthophosphate (R06529, EC 6.3.1.10). Catalysed by cobalamin biosynthesis protein CobC: G5C33_04180; adenosylcobinamide-phosphate synthase: cobD.
5) Adenosyl cobinamide phosphate <=> Adenosine-GDP-cobinamide. Adenosyl cobinamide phosphate + GTP <=> Adenosine-GDP-cobinamide + Diphosphate (R05222, EC 2.7.7.62). Catalysed by adenosylcobinamide kinase / adenosylcobinamide-phosphate guanylyltransferase: cobU.
6) New starting compound: Dimethylbenzimidazole <=> N1-(5-Phospho-alpha-D-ribosyl)-5,6-dimethylbenzimidazole. Nicotinate D-ribonucleotide + Dimethylbenzimidazole <=> Nicotinate + N1-(5-Phospho-alpha-D-ribosyl)-5,6-dimethylbenzimidazole + H+ (R04148, EC 2.4.2.21). Catalysed by nicotinate-nucleotide--dimethylbenzimidazole phosphoribosyltransferase: cobT (G5C33_04195).
7) N1-(5-Phospho-alpha-D-ribosyl)-5,6-dimethylbenzimidazole <=> alpha-Ribazole. N1-(5-Phospho-alpha-D-ribosyl)-5,6-dimethylbenzimidazole + H2O <=> alpha-Ribazole + Orthophosphate (R04594, EC 3.1.3.73). Catalysed by alpha-ribazole phosphatase: G5C33_04190.
8) Adenosine-GDP-cobinamide + alpha-Ribazole <=> Cobamide coenzyme. Cobamide coenzyme + GMP <=> Adenosine-GDP-cobinamide + alpha-Ribazole (R05223, EC 2.7.8.26). Catalysed by adenosylcobinamide-GDP ribazoletransferase: G5C33_04185.

[Methionine biosynthesis, aspartate => homoserine => methionine (module M00017, complete in this genome)]
1) L-Aspartate <=> 4-Phospho-L-aspartate. Reaction R00480 (G5C33_02075), as in step 1 of module M00016.
2) 4-Phospho-L-aspartate <=> L-Aspartate 4-semialdehyde. Reaction R02291 (G5C33_09810), as in step 2 of module M00016.
3) L-Aspartate 4-semialdehyde <=> L-Homoserine. L-Homoserine + NAD+ <=> L-Aspartate 4-semialdehyde + NADH + H+ (R01773, EC 1.1.1.3). Catalysed by homoserine dehydrogenase: G5C33_00385. Alternatively: L-Homoserine + NADP+ <=> L-Aspartate 4-semialdehyde + NADPH + H+ (R01775, EC 1.1.1.3). Catalysed by homoserine dehydrogenase: G5C33_00385.
4) L-Homoserine <=> O-Succinyl-L-homoserine. Succinyl-CoA + L-Homoserine <=> CoA + O-Succinyl-L-homoserine (R01777, EC 2.3.1.46). Catalysed by homoserine O-acetyltransferase/O-succinyltransferase: G5C33_00835.
5) O-Succinyl-L-homoserine <=> L-Cystathionine. O-Succinyl-L-homoserine + L-Cysteine <=> L-Cystathionine + Succinate (R03260, EC 2.5.1.48). Catalysed by cystathionine gamma-synthase: G5C33_05665.
6) From the product of step 3: L-Homoserine <=> O-Phospho-L-homoserine. ATP + L-Homoserine <=> ADP + O-Phospho-L-homoserine (R01771, EC 2.7.1.39). Catalysed by homoserine kinase type II: thrB (G5C33_04690).
7) O-Phospho-L-homoserine <=> L-Cystathionine. Reaction R13363. No gene is listed for this step.
8) L-Cystathionine <=> L-Homocysteine. L-Cystathionine + H2O <=> L-Homocysteine + Ammonia + Pyruvate (R01286, EC 4.4.1.13). Catalysed by cysteine-S-conjugate beta-lyase: metC (G5C33_17735).
9) L-Homocysteine <=> L-Methionine. 5-Methyltetrahydrofolate + L-Homocysteine <=> Tetrahydrofolate + L-Methionine (R00946, EC 2.1.1.13). Catalysed by 5-methyltetrahydrofolate--homocysteine methyltransferase: G5C33_04320, metH (G5C33_04325).

[Deoxyribonucleotide biosynthesis, ADP/GDP/CDP/UDP => dATP/dGTP/dCTP/dUTP (module M00053, complete in this genome)]
1) ADP <=> dADP. dADP + Thioredoxin disulfide + H2O <=> Thioredoxin + ADP (R02017, EC 1.17.4.1). Catalysed by ribonucleoside-diphosphate reductase alpha chain: G5C33_03700; ribonucleoside-diphosphate reductase beta chain: G5C33_03665.
2) dADP <=> dATP. ATP + dADP <=> ADP + dATP (R01137, EC 2.7.4.6). Catalysed by nucleoside-diphosphate kinase: ndk (G5C33_12695).
3) New starting compound: GDP <=> dGDP. dGDP + Thioredoxin disulfide + H2O <=> GDP + Thioredoxin (R02019, EC 1.17.4.1). Catalysed by ribonucleoside-diphosphate reductase alpha chain: G5C33_03700; ribonucleoside-diphosphate reductase beta chain: G5C33_03665.
4) dGDP <=> dGTP. ATP + dGDP <=> ADP + dGTP (R01857, EC 2.7.4.6). Catalysed by nucleoside-diphosphate kinase: ndk.
5) New starting compound: CDP <=> dCDP. dCDP + Thioredoxin disulfide + H2O <=> Thioredoxin + CDP (R02024, EC 1.17.4.1). Catalysed by ribonucleoside-diphosphate reductase alpha chain: G5C33_03700; ribonucleoside-diphosphate reductase beta chain: G5C33_03665.
6) dCDP <=> dCTP. ATP + dCDP <=> ADP + dCTP (R02326, EC 2.7.4.6). Catalysed by nucleoside-diphosphate kinase: ndk.
7) New starting compound: UDP <=> dUDP. dUDP + Thioredoxin disulfide + H2O <=> Thioredoxin + UDP (R02018, EC 1.17.4.1). Catalysed by ribonucleoside-diphosphate reductase alpha chain: G5C33_03700; ribonucleoside-diphosphate reductase beta chain: G5C33_03665.
8) dUDP <=> dUTP. ATP + dUDP <=> ADP + dUTP (R02331, EC 2.7.4.6). Catalysed by nucleoside-diphosphate kinase: ndk.

[Gluconeogenesis, oxaloacetate => fructose-6P (module M00003, complete in this genome)]
1) Oxaloacetate <=> Phosphoenolpyruvate. ATP + Oxaloacetate <=> ADP + Phosphoenolpyruvate + CO2 (R00341, EC 4.1.1.49). Catalysed by phosphoenolpyruvate carboxykinase (ATP): G5C33_12795.
2) Phosphoenolpyruvate <=> 2-Phospho-D-glycerate. Reaction R00658 (eno), as in step 9 of module M00001.
3) 2-Phospho-D-glycerate <=> 3-Phospho-D-glycerate. Reaction R01518 (gpmA), as in step 8 of module M00001.
4) 3-Phospho-D-glycerate <=> 3-Phospho-D-glyceroyl phosphate. Reaction R01512 (G5C33_12555), as in step 7 of module M00001.
5) 3-Phospho-D-glyceroyl phosphate <=> D-Glyceraldehyde 3-phosphate. Reaction R01061 (gap), as in step 6 of module M00001.
6) D-Glyceraldehyde 3-phosphate <=> Glycerone phosphate. Reaction R01015 (G5C33_11945), as in step 5 of module M00001.
7) Glycerone phosphate + D-Glyceraldehyde 3-phosphate <=> D-Fructose 1,6-bisphosphate. Reaction R01068 (G5C33_12530), as in step 4 of module M00001.
8) D-Fructose 1,6-bisphosphate <=> D-Fructose 6-phosphate. D-Fructose 1,6-bisphosphate + H2O <=> D-Fructose 6-phosphate + Orthophosphate (R00762, EC 3.1.3.11). Catalysed by fructose-1,6-bisphosphatase II / sedoheptulose-1,7-bisphosphatase: glpX (G5C33_00395).

[Shikimate pathway, phosphoenolpyruvate + erythrose-4P => chorismate (module M00022, complete in this genome)]
1) Phosphoenolpyruvate + D-Erythrose 4-phosphate <=> 2-Dehydro-3-deoxy-D-arabino-heptonate 7-phosphate. Phosphoenolpyruvate + D-Erythrose 4-phosphate + H2O <=> 2-Dehydro-3-deoxy-D-arabino-heptonate 7-phosphate + Orthophosphate (R01826, EC 2.5.1.54). Catalysed by 3-deoxy-7-phosphoheptulonate synthase: G5C33_13235.
2) 2-Dehydro-3-deoxy-D-arabino-heptonate 7-phosphate <=> 3-Dehydroquinate. 2-Dehydro-3-deoxy-D-arabino-heptonate 7-phosphate <=> 3-Dehydroquinate + Orthophosphate (R03083, EC 4.2.3.4). Catalysed by 3-dehydroquinate synthase: G5C33_15330.
3) 3-Dehydroquinate <=> 3-Dehydroshikimate. 3-Dehydroquinate <=> 3-Dehydroshikimate + H2O (R03084, EC 4.2.1.10). Catalysed by 3-dehydroquinate dehydratase II: aroQ (G5C33_16465).
4) 3-Dehydroshikimate <=> Shikimate. Shikimate + NADP+ <=> 3-Dehydroshikimate + NADPH + H+ (R02413, EC 1.1.1.25). Catalysed by shikimate dehydrogenase: aroE (G5C33_01165).
5) Shikimate <=> Shikimate 3-phosphate. ATP + Shikimate <=> ADP + Shikimate 3-phosphate (R02412, EC 2.7.1.71). Catalysed by shikimate kinase: G5C33_15325.
6) Shikimate 3-phosphate <=> 5-O-(1-Carboxyvinyl)-3-phosphoshikimate. Phosphoenolpyruvate + Shikimate 3-phosphate <=> Orthophosphate + 5-O-(1-Carboxyvinyl)-3-phosphoshikimate (R03460, EC 2.5.1.19). Catalysed by 3-phosphoshikimate 1-carboxyvinyltransferase: aroA (G5C33_16275).
7) 5-O-(1-Carboxyvinyl)-3-phosphoshikimate <=> Chorismate. 5-O-(1-Carboxyvinyl)-3-phosphoshikimate <=> Chorismate + Orthophosphate (R01714, EC 4.2.3.5). Catalysed by chorismate synthase: aroC (G5C33_03325).

[Glyoxylate cycle (module M00012, complete in this genome)]
1) Acetyl-CoA + Oxaloacetate <=> Citrate. Reaction R00351 (G5C33_12040), as in step 1 of module M00009.
2) Citrate <=> cis-Aconitate. Reaction R01325 (acnA), as in step 2 of module M00009.
3) cis-Aconitate <=> Isocitrate. Reaction R01900 (acnA), as in step 2 of module M00009.
4) Isocitrate <=> Glyoxylate. Isocitrate <=> Succinate + Glyoxylate (R00479, EC 4.1.3.1). Catalysed by isocitrate/methylisocitrate lyase: G5C33_05645.
5) Acetyl-CoA + Glyoxylate <=> (S)-Malate. (S)-Malate + CoA <=> Acetyl-CoA + H2O + Glyoxylate (R00472, EC 2.3.3.9). Catalysed by malate synthase: G5C33_05655. Alternatively: L-Malyl-CoA <=> Acetyl-CoA + Glyoxylate (R00473). No gene is listed for this reaction. Then: L-Malyl-CoA + H2O <=> (S)-Malate + CoA (R10612, EC 3.1.2.30). Catalysed by (3S)-malyl-CoA thioesterase: G5C33_12750.
6) (S)-Malate <=> Oxaloacetate. Reaction R00342 (mdh), as in step 10 of module M00009.

[UDP-MurNAc biosynthesis, Fru-6P => UDP-MurNAc (module M00995, complete in this genome)]
1) D-Fructose 6-phosphate <=> D-Glucosamine 6-phosphate. L-Glutamine + D-Fructose 6-phosphate <=> L-Glutamate + D-Glucosamine 6-phosphate (R00768, EC 2.6.1.16). Catalysed by glutamine---fructose-6-phosphate transaminase (isomerizing): glmS (G5C33_06615), G5C33_10595.
2) D-Glucosamine 6-phosphate <=> alpha-D-Glucosamine 1-phosphate. alpha-D-Glucosamine 1-phosphate <=> D-Glucosamine 6-phosphate (R02060, EC 5.4.2.10). Catalysed by phosphoglucosamine mutase: G5C33_18675.
3) alpha-D-Glucosamine 1-phosphate <=> N-Acetyl-alpha-D-glucosamine 1-phosphate. Acetyl-CoA + alpha-D-Glucosamine 1-phosphate <=> CoA + N-Acetyl-alpha-D-glucosamine 1-phosphate (R05332, EC 2.3.1.157). Catalysed by bifunctional UDP-N-acetylglucosamine pyrophosphorylase / glucosamine-1-phosphate N-acetyltransferase: glmU (G5C33_06605).
4) N-Acetyl-alpha-D-glucosamine 1-phosphate <=> UDP-N-acetyl-alpha-D-glucosamine. UTP + N-Acetyl-alpha-D-glucosamine 1-phosphate <=> Diphosphate + UDP-N-acetyl-alpha-D-glucosamine (R00416, EC 2.7.7.23). Catalysed by bifunctional UDP-N-acetylglucosamine pyrophosphorylase / glucosamine-1-phosphate N-acetyltransferase: glmU.
5) UDP-N-acetyl-alpha-D-glucosamine <=> UDP-N-acetyl-3-(1-carboxyvinyl)-D-glucosamine. Phosphoenolpyruvate + UDP-N-acetyl-alpha-D-glucosamine <=> UDP-N-acetyl-3-(1-carboxyvinyl)-D-glucosamine + Orthophosphate (R00660, EC 2.5.1.7). Catalysed by UDP-N-acetylglucosamine 1-carboxyvinyltransferase: murA (G5C33_19060).
6) UDP-N-acetyl-3-(1-carboxyvinyl)-D-glucosamine <=> UDP-N-acetylmuramate. UDP-N-acetylmuramate + NAD+ <=> UDP-N-acetyl-3-(1-carboxyvinyl)-D-glucosamine + NADH + H+ (R03191, EC 1.3.1.98). Catalysed by UDP-N-acetylmuramate dehydrogenase: murB (G5C33_08430). Alternatively: UDP-N-acetylmuramate + NADP+ <=> UDP-N-acetyl-3-(1-carboxyvinyl)-D-glucosamine + NADPH + H+ (R03192, EC 1.3.1.98). Catalysed by UDP-N-acetylmuramate dehydrogenase: murB.

[Tryptophan biosynthesis, chorismate => tryptophan (module M00023, complete in this genome)]
1) Chorismate <=> Anthranilate. Chorismate + Ammonia <=> Anthranilate + Pyruvate + H2O (R00985, EC 4.1.3.27). Catalysed by anthranilate synthase component I: G5C33_11955; anthranilate synthase component II: G5C33_11975. Alternatively: Chorismate + L-Glutamine <=> Anthranilate + Pyruvate + L-Glutamate (R00986, EC 4.1.3.27). Catalysed by anthranilate synthase component I: G5C33_11955; anthranilate synthase component II: G5C33_11975.
2) Anthranilate <=> N-(5-Phospho-D-ribosyl)anthranilate. N-(5-Phospho-D-ribosyl)anthranilate + Diphosphate <=> Anthranilate + 5-Phospho-alpha-D-ribose 1-diphosphate (R01073, EC 2.4.2.18). Catalysed by anthranilate phosphoribosyltransferase: trpD (G5C33_11995).
3) N-(5-Phospho-D-ribosyl)anthranilate <=> 1-(2-Carboxyphenylamino)-1-deoxy-D-ribulose 5-phosphate (R03509, EC 5.3.1.24). Catalysed by phosphoribosylanthranilate isomerase: G5C33_11430.
4) 1-(2-Carboxyphenylamino)-1-deoxy-D-ribulose 5-phosphate <=> Indoleglycerol phosphate. 1-(2-Carboxyphenylamino)-1-deoxy-D-ribulose 5-phosphate <=> Indoleglycerol phosphate + CO2 + H2O (R03508, EC 4.1.1.48). Catalysed by indole-3-glycerol phosphate synthase: trpC (G5C33_12000).
5) Indoleglycerol phosphate <=> L-Tryptophan. L-Serine + Indoleglycerol phosphate <=> L-Tryptophan + D-Glyceraldehyde 3-phosphate + H2O (R02722, EC 4.2.1.20). Catalysed by tryptophan synthase alpha chain: G5C33_11440; tryptophan synthase beta chain: trpB (G5C33_11435).

[Lycopene biosynthesis, geranylgeranyl-PP => lycopene (module M00097, complete in this genome)]
1) Geranylgeranyl diphosphate <=> Prephytoene diphosphate. 2 Geranylgeranyl diphosphate <=> Diphosphate + Prephytoene diphosphate (R02065, EC 2.5.1.32). Catalysed by 15-cis-phytoene synthase: G5C33_01965, G5C33_09045.
2) Prephytoene diphosphate <=> 15-cis-Phytoene. Prephytoene diphosphate <=> Diphosphate + 15-cis-Phytoene (R04218, EC 2.5.1.32). Catalysed by 15-cis-phytoene synthase: G5C33_01965, G5C33_09045.
3) 15-cis-Phytoene <=> 15,9'-dicis-Phytofluene. Reaction R09653. No gene is listed for this step.
4) 15,9'-dicis-Phytofluene <=> 9,15,9'-tricis-zeta-Carotene. Reaction R09654. No gene is listed for this step.
5) 9,15,9'-tricis-zeta-Carotene <=> 9,9'-dicis-zeta-Carotene. Reaction R09655. No gene is listed for this step.
6) 9,9'-dicis-zeta-Carotene <=> 7,9,9'-tricis-Neurosporene. Reaction R09656. No gene is listed for this step.
7) 7,9,9'-tricis-Neurosporene <=> 7,9,7',9'-tetracis-Lycopene. Reaction R09658. No gene is listed for this step.
8) 7,9,7',9'-tetracis-Lycopene <=> Lycopene. Reaction R07512. No gene is listed for this step.
9) From the product of step 2: 15-cis-Phytoene <=> all-trans-Phytofluene. 15-cis-Phytoene + Acceptor <=> all-trans-Phytofluene + Reduced acceptor (R09692, EC 1.3.99.28, 1.3.99.29, 1.3.99.31). Catalysed by phytoene desaturase: G5C33_01975.
10) all-trans-Phytofluene <=> all-trans-zeta-Carotene. all-trans-Phytofluene + Acceptor <=> all-trans-zeta-Carotene + Reduced acceptor (R04787, EC 1.3.99.28, 1.3.99.29, 1.3.99.31). Catalysed by phytoene desaturase: G5C33_01975.
11) all-trans-zeta-Carotene <=> all-trans-Neurosporene. all-trans-zeta-Carotene + Reduced acceptor + Oxygen <=> all-trans-Neurosporene + 2 H2O + Acceptor (R04798, EC 1.3.99.26, 1.3.99.28, 1.3.99.31). Catalysed by phytoene desaturase: G5C33_01975.
12) all-trans-Neurosporene <=> Lycopene. all-trans-Neurosporene + Reduced acceptor + Oxygen <=> Lycopene + Acceptor + 2 H2O (R04800, EC 1.3.99.26, 1.3.99.31). Catalysed by phytoene desaturase: G5C33_01975.

[Pyrimidine deoxyribonucleotide biosynthesis, UDP => dTTP (module M00938, complete in this genome)]
1) UDP <=> dUDP. Reaction R02018 (G5C33_03700, G5C33_03665), as in step 7 of module M00053.
2) dUDP <=> dUTP. Reaction R02331 (ndk), as in step 8 of module M00053.
3) dUTP <=> dUMP. dUTP + H2O <=> dUMP + Diphosphate (R02100, EC 3.6.1.23). Catalysed by dUTP diphosphatase: dut (G5C33_06990).
4) dUMP <=> dTMP. dUMP + 5,10-Methylenetetrahydrofolate <=> Dihydrofolate + dTMP (R02101, EC 2.1.1.45). Catalysed by thymidylate synthase: G5C33_00470.
5) dTMP <=> dTDP. ATP + dTMP <=> ADP + dTDP (R02094, EC 2.7.4.9). Catalysed by dTMP kinase: G5C33_07540.
6) dTDP <=> dTTP. ATP + dTDP <=> ADP + dTTP (R02093, EC 2.7.4.6). Catalysed by nucleoside-diphosphate kinase: ndk.

[Adenine ribonucleotide degradation, AMP => Urate (module M00958, complete in this genome)]
1) AMP <=> IMP. Reaction R00181. No gene is listed for this step.
2) IMP <=> Inosine. IMP + H2O <=> Inosine + Orthophosphate (R01126, EC 3.1.3.5). Catalysed by 5'/3'-nucleotidase: surE (G5C33_11875).
3) From the substrate of step 1: AMP <=> Adenosine. AMP + H2O <=> Adenosine + Orthophosphate (R00183, EC 3.1.3.5). Catalysed by 5'/3'-nucleotidase: surE.
4) Adenosine <=> Inosine. Adenosine + H2O <=> Inosine + Ammonia (R01560, EC 3.5.4.4). Catalysed by purine-nucleoside/S-methyl-5'-thioadenosine phosphorylase / adenosine deaminase: pgeF (G5C33_19040).
5) Inosine <=> Hypoxanthine. Inosine + Orthophosphate <=> Hypoxanthine + alpha-D-Ribose 1-phosphate (R01863, EC 2.4.2.1). Catalysed by purine-nucleoside/S-methyl-5'-thioadenosine phosphorylase / adenosine deaminase: pgeF.
6) Hypoxanthine <=> Xanthine. Hypoxanthine + NAD+ + H2O <=> Xanthine + NADH + H+ (R01768, EC 1.17.1.4). Catalysed by xanthine dehydrogenase YagR molybdenum-binding subunit: G5C33_07105, G5C33_15695; xanthine dehydrogenase YagS FAD-binding subunit: G5C33_07110, G5C33_15700; xanthine dehydrogenase YagT iron-sulfur-binding subunit: G5C33_07115, paoA (G5C33_15705).
7) Xanthine <=> Urate. Xanthine + NAD+ + H2O <=> Urate + NADH + H+ (R02103, EC 1.17.1.4). Catalysed by xanthine dehydrogenase YagR molybdenum-binding subunit: G5C33_07105, G5C33_15695; xanthine dehydrogenase YagS FAD-binding subunit: G5C33_07110, G5C33_15700; xanthine dehydrogenase YagT iron-sulfur-binding subunit: G5C33_07115, paoA.

[Ornithine biosynthesis, glutamate => ornithine (module M00028, complete in this genome)]
1) L-Glutamate <=> N-Acetyl-L-glutamate. Acetyl-CoA + L-Glutamate <=> CoA + N-Acetyl-L-glutamate (R00259, EC 2.3.1.1). Catalysed by glutamate N-acetyltransferase / amino-acid N-acetyltransferase: argJ (G5C33_09905).
2) N-Acetyl-L-glutamate <=> N-Acetyl-L-glutamate 5-phosphate. ATP + N-Acetyl-L-glutamate <=> ADP + N-Acetyl-L-glutamate 5-phosphate (R02649, EC 2.7.2.8). Catalysed by acetylglutamate kinase: argB (G5C33_18830).
3) N-Acetyl-L-glutamate 5-phosphate <=> N-Acetyl-L-glutamate 5-semialdehyde. N-Acetyl-L-glutamate 5-semialdehyde + Orthophosphate + NADP+ <=> N-Acetyl-L-glutamate 5-phosphate + NADPH + H+ (R03443, EC 1.2.1.38). Catalysed by N-acetyl-gamma-glutamyl-phosphate reductase: argC (G5C33_11625).
4) N-Acetyl-L-glutamate 5-semialdehyde <=> N-Acetylornithine. N-Acetylornithine + 2-Oxoglutarate <=> N-Acetyl-L-glutamate 5-semialdehyde + L-Glutamate (R02283, EC 2.6.1.11). Catalysed by acetylornithine/N-succinyldiaminopimelate aminotransferase: G5C33_04465, G5C33_10450.
5) N-Acetylornithine <=> L-Ornithine. N-Acetylornithine + L-Glutamate <=> L-Ornithine + N-Acetyl-L-glutamate (R02282, EC 2.3.1.35). Catalysed by glutamate N-acetyltransferase / amino-acid N-acetyltransferase: argJ.

[Guanine ribonucleotide biosynthesis, IMP => GDP,GTP (module M00050, complete in this genome)]
1) IMP <=> Xanthosine 5'-phosphate. IMP + NAD+ + H2O <=> Xanthosine 5'-phosphate + NADH + H+ (R01130, EC 1.1.1.205). Catalysed by IMP dehydrogenase: guaB (G5C33_12740).
2) Xanthosine 5'-phosphate <=> GMP. ATP + Xanthosine 5'-phosphate + Ammonia <=> AMP + Diphosphate + GMP (R01230, EC 6.3.5.2). Catalysed by GMP synthase (glutamine-hydrolysing): guaA (G5C33_16600). Alternatively: ATP + Xanthosine 5'-phosphate + L-Glutamine + H2O <=> AMP + Diphosphate + GMP + L-Glutamate (R01231, EC 6.3.5.2). Catalysed by GMP synthase (glutamine-hydrolysing): guaA.
3) GMP <=> GDP. ATP + GMP <=> ADP + GDP (R00332, EC 2.7.4.8). Catalysed by guanylate kinase: gmk (G5C33_16090).
4) GDP <=> GTP. ATP + GDP <=> ADP + GTP (R00330, EC 2.7.4.6). Catalysed by nucleoside-diphosphate kinase: ndk.

[Pyrimidine ribonucleotide biosynthesis, UMP => UDP/UTP,CDP/CTP (module M00052, complete in this genome)]
1) UMP <=> UDP. ATP + UMP <=> ADP + UDP (R00158, EC 2.7.4.22). Catalysed by uridylate kinase: G5C33_11160.
2) UDP <=> UTP. ATP + UDP <=> ADP + UTP (R00156, EC 2.7.4.6). Catalysed by nucleoside-diphosphate kinase: ndk.
